AGORA2 Enterococcus faecium E2620: Purine catabolism
Organism: Enterococcus faecium E2620
7 reactions and 6 genes.

1. 5aizc decarboxylase (5AIZCDC), EC 4.1.1.21
   5-amino-1-(5-phospho-D-ribosyl)imidazole-4-carboxylate + H+ => 5-amino-1-(5-phospho-D-ribosyl)imidazole + CO2  (cytosol)
   Genes: (OKI_RS09910 and OKI_RS09915) or OKI_RS09915 or OKI_RS09910

2. Purine-Nucleoside Phosphorylase (Deoxyadenosine) (PUNP2), EC 2.4.2.1
   2-deoxyadenosine + phosphate <=> 2-Deoxy-D-ribose 1-phosphate + Adenine  (cytosol)
   Genes: OKI_RS17285 or OKI_RS17280

3. Purine-Nucleoside Phosphorylase (Deoxyguanosine) (PUNP4), EC 2.4.2.1, 2.4.2.4
   Deoxyguanosine + phosphate <=> 2-Deoxy-D-ribose 1-phosphate + Guanine  (cytosol)
   Genes: OKI_RS17280 or OKI_RS17285

4. Purine-Nucleoside Phosphorylase (Deoxyinosine) (PUNP6), EC 2.4.2.1, 2.4.2.4
   Deoxyinosine + phosphate <=> 2-Deoxy-D-ribose 1-phosphate + Hypoxanthine  (cytosol)
   Genes: OKI_RS17285 or OKI_RS17280

5. Purine-Nucleoside Phosphorylase (Inosine) (PUNP5), EC 2.4.2.1, 2.4.2.15
   Inosine + phosphate <=> Hypoxanthine + alpha-D-Ribose 1-phosphate  (cytosol)
   Genes: OKI_RS17285 or OKI_RS17280

6. Purine-Nucleoside Phosphorylase (Guanosine) (PUNP3), EC 2.4.2.1, 2.4.2.15
   Guanosine + phosphate <=> Guanine + alpha-D-Ribose 1-phosphate  (cytosol)
   Genes: OKI_RS17285 or OKI_RS17280

7. xanthine phosphoribosyltransferase (XPPT), EC 2.4.2.22, 2.4.2.8
   5-Phospho-alpha-D-ribose 1-diphosphate + Xanthine => Diphosphate + Xanthosine 5-phosphate  (cytosol)
   Genes: OKI_RS18545 or OKI_RS09895